SRR9275315.asm1 (Gibbons-Lab/2021_microbiome_course_data): Inositol phosphate metabolism
Organism: an organism or community that the file does not name
3 reactions and 3 genes.
The model file names no subsystems; reactions are grouped by the subsystem or pathway that their identifiers have in BiGG, VMH, KEGG or MetaCyc, so a group may be only a fragment of its pathway.

reaction | equation | compartment | EC | gene rule | PMID
MI1PS: Myo Inositol 1 phosphate synthase | D-Glucose 6-phosphate → 1D-myo-Inositol 1-phosphate | cytosol | 5.5.1.4 | k141_278_29 or k141_286_32 | -
MI3PS: 1D-myo-inositol-3-phosphate lyase (isomerizing) | D-Glucose 6-phosphate ⇌ 1D-myo-Inositol 3-phosphate | cytosol | 5.5.1.4 | k141_278_29 | -
MI3PP: 1D-myo-Inositol 3-phosphate phosphohydrolase | H2O + 1D-myo-Inositol 3-phosphate → Myo-Inositol + Phosphate | cytosol | 3.1.3.25 | k141_31_166 | -